1596.253 (emmamglass/ProbioticsAndWomensHealth): Glycolysis / Gluconeogenesis
Organism: Lactobacillus gasseri
24 reactions and 37 genes.
The model file names no subsystems; reactions are grouped by the subsystem or pathway that their identifiers have in BiGG, VMH, KEGG or MetaCyc, so a group may be only a fragment of its pathway.
Identifiers like lga:LGAS_1668 are KEGG genes, often of other species, which seem to stand in for this genome's matching genes.

reaction | equation | compartment | EC | gene rule | PMID
Salicin 6-phosphate glucohydrolase | Salicin-6P + H2O <-> Saligenin + beta-D-Glucose 6-phosphate | cytosol | 3.2.1.86 | lga:LGAS_1668 or lga:LGAS_0185 or lga:LGAS_0196 or lga:LGAS_1754 or lga:LGAS_0190 | -
Arbutin 6-phosphate glucohydrolase | Arbutin-6P + H2O <-> Quinol + beta-D-Glucose 6-phosphate | cytosol | 3.2.1.86 | lga:LGAS_1668 or lga:LGAS_0185 or lga:LGAS_0196 or lga:LGAS_1754 or lga:LGAS_0190 | -
Glucokinase | ATP + beta-D-Glucose <-> ADP + H+ + beta-D-Glucose 6-phosphate | cytosol | 2.7.1.1, 2.7.1.2 | rgu:A4W93_04245 or myl:C3E77_01360 or lga:LGAS_0197 or bstg:WT74_04680 or upv:EJN92_03410 | -
Glucose-6-Phosphate Isomerase | D-glucose-6-phosphate <-> beta-D-Glucose 6-phosphate | cytosol | 5.1.3.15, 5.3.1.9 | lga:LGAS_1256 | -
Glucose-6-Phosphate Isomerase | beta-D-Glucose 6-phosphate <-> D-fructose-6-phosphate | cytosol | 5.3.1.9 | lga:LGAS_1256 | -
2-Phospho-D-glycerate 2,3-phosphomutase | 3-Phosphoglycerate <-> 2-Phospho-D-glycerate | cytosol | 5.4.2.1, 5.4.2.11, 5.4.2.12 | bbgw:UT28_C0001G0599 or lga:LGAS_0332 or lga:LGAS_0167 | -
14-3-2-protein | 2-Phospho-D-glycerate <-> H2O + Phosphoenolpyruvate | cytosol | 4.2.1.11 | lga:LGAS_1305 or lga:LGAS_0838 or lhl:LBHH_0044 or lamy:B1745_07230 | -
ATP:pyruvate 2-O-phosphotransferase | ADP + Phosphoenolpyruvate + H+ <-> ATP + Pyruvate | cytosol | 2.7.1.40 | lga:LGAS_0882 | -
(S)-Lactate:NAD+ oxidoreductase | L-Lactate + NAD <-> NADH + Pyruvate + H+ | cytosol | 1.1.1.27 | lga:LGAS_0269 or lga:LGAS_1540 or lga:LGAS_0849 | -
ATP:oxaloacetate carboxy-lyase (transphosphorylating) | Oxaloacetate + ATP <-> ADP + CO2 + Phosphoenolpyruvate | cytosol | 4.1.1.49 | lga:LGAS_0152 | -
Gtp:Oxaloacetate Carboxy-Lyase (Adding Gtp;Phosphoenolpyruvate-Forming) | Oxaloacetate + GTP <-> CO2 + GDP + Phosphoenolpyruvate | cytosol | 4.1.1.32 | tbz:BK011_03200 | -
Aldose 1-epimerase | D-Glucose <-> beta-D-Glucose | cytosol | 5.1.3.3 | synp:Syn7502_02178 or lga:LGAS_1320 or lke:WANG_1812 | -
Itp:Oxaloacetate Carboxy-Lyase (Adding Itp; Phosphoenolpyruvate-Forming) | Oxaloacetate + ITP -> CO2 + Phosphoenolpyruvate + IDP | cytosol | 4.1.1.32 | tbz:BK011_03200 | -
Phosphoglucomutase | Glucose-1-phosphate <-> D-glucose-6-phosphate | cytosol | 5.4.2.2, 5.4.2.5 | salx:SALLE_v1c03860 or lga:LGAS_1319 | -
Alpha-D-Glucose-1-Phosphate Phosphohydrolase | H2O + Glucose-1-phosphate -> Phosphate + ALPHA-D-GLUCOSE | cytosol | 3.1.3.10 | cdy:F3K33_22620 | -
ATP:alpha-D-glucose 6-phosphotransferase | ATP + ALPHA-D-GLUCOSE <-> ADP + H+ + 6-O-phosphonato-alpha-D-glucopyranose | cytosol | 2.7.1.1, 2.7.1.2 | rgu:A4W93_04245 or myl:C3E77_01360 or lga:LGAS_0197 or bstg:WT74_04680 or upv:EJN92_03410 | -
Protein-N(pai)-phosphohistidine:sugar N(pai)-phosphotransferase | Protein N-pros-phosphohistidine + ALPHA-D-GLUCOSE <-> Protein histidine + 6-O-phosphonato-alpha-D-glucopyranose | cytosol | 2.7.1.69 | lga:LGAS_1688 | -
RXN-6182 | 6-O-phosphonato-alpha-D-glucopyranose <-> 6-O-phosphonato-beta-D-fructofuranose | cytosol | 5.3.1.9 | lga:LGAS_1256 | -
6-phosphofructokinase | ATP + 6-O-phosphonato-beta-D-fructofuranose <-> ADP + H+ + 1,6-di-O-phosphonato-beta-D-fructofuranose | cytosol | 2.7.1.11 | lga:LGAS_0881 | -
1,6-Diphosphofructose aldolase | 1,6-di-O-phosphonato-beta-D-fructofuranose <-> Glycerone-phosphate + Glyceraldehyde3-phosphate | cytosol | 4.1.2.13 | lga:LGAS_0467 | -
Triosephosphate Isomerase | Glyceraldehyde3-phosphate <-> Glycerone-phosphate | cytosol | 5.3.1.1 | lga:LGAS_1306 | -
3-phosphoglyceraldehyde dehydrogenase | NAD + Phosphate + Glyceraldehyde3-phosphate <-> 1,3-Bisphospho-D-glycerate + NADH + H+ | cytosol | 1.2.1.12, 1.2.1.59 | ljo:LJ_0872 | -
3-PGK | ATP + 3-Phosphoglycerate <-> ADP + 1,3-Bisphospho-D-glycerate | cytosol | 2.7.2.3 | lga:LGAS_1307 | -
ALCOHOL-DEHYDROG-RXN | Ethanol + NAD <-> NADH + H+ + Acetaldehyde | cytosol | 1.1.1.1, 1.1.1.71 | lga:LGAS_1561 | -

Genes: lga:LGAS_0882, lga:LGAS_1305, lga:LGAS_0838, lhl:LBHH_0044, lamy:B1745_07230, lga:LGAS_1668, lga:LGAS_0185, lga:LGAS_0196, lga:LGAS_1754, lga:LGAS_0190, bbgw:UT28_C0001G0599, lga:LGAS_0332, lga:LGAS_0167, ljo:LJ_0872, synp:Syn7502_02178, lga:LGAS_1320, lke:WANG_1812, rgu:A4W93_04245, myl:C3E77_01360, lga:LGAS_0197, bstg:WT74_04680, upv:EJN92_03410, lga:LGAS_0152, lga:LGAS_0269, lga:LGAS_1540, lga:LGAS_0849, tbz:BK011_03200, salx:SALLE_v1c03860, lga:LGAS_1319, cdy:F3K33_22620, lga:LGAS_1688, lga:LGAS_0467, lga:LGAS_0881, lga:LGAS_1307, lga:LGAS_1561, lga:LGAS_1256, lga:LGAS_1306